A KEGG organism pathway
Organism: Prodigiosinella aquatilis (Prokaryotes > Bacteria > Enterobacteria > Prodigiosinella)
The steps and any description are KEGG's general ones. This genome's genes are matched to them by orthology.

[Reaction sequence 1 (genes listed for only part of it)]
(1) trans-Cinnamate => cis-3-(3-Carboxyethenyl)-3,5-cyclohexadiene-1,2-diol. Reaction R06783. No gene is listed for this step.
(2) cis-3-(3-Carboxyethenyl)-3,5-cyclohexadiene-1,2-diol => trans-2,3-Dihydroxycinnamate. Reaction R06785. No gene is listed for this step.
(3) From the substrate of step 1: trans-Cinnamate => trans-3-Hydroxycinnamate. Reaction R06781. No gene is listed for this step.
(4) trans-3-Hydroxycinnamate => trans-2,3-Dihydroxycinnamate. trans-3-Hydroxycinnamate + Oxygen + NADH + H+ <=> trans-2,3-Dihydroxycinnamate + H2O + NAD+ (R06787, EC 1.14.13.127). Catalysed by 3-(3-hydroxy-phenyl)propionate hydroxylase: PCO85_13830.
(5) trans-2,3-Dihydroxycinnamate => 2-Hydroxy-6-ketononatrienedioate. trans-2,3-Dihydroxycinnamate + Oxygen <=> 2-Hydroxy-6-ketononatrienedioate (R06788, EC 1.13.11.16). Catalysed by 2,3-dihydroxyphenylpropionate 1,2-dioxygenase: mhpB (PCO85_13835).
(6) 2-Hydroxy-6-ketononatrienedioate => 2-Hydroxy-2,4-pentadienoate. 2-Hydroxy-6-ketononatrienedioate + H2O <=> 2-Hydroxy-2,4-pentadienoate + Fumarate (R06789, EC 3.7.1.14). Catalysed by 2-hydroxy-6-oxonona-2,4-dienedioate hydrolase: PCO85_13840.
(7) 2-Hydroxy-2,4-pentadienoate => 4-Hydroxy-2-oxopentanoate. 2-Hydroxy-2,4-pentadienoate + H2O <=> 4-Hydroxy-2-oxopentanoate (R02601, EC 4.2.1.80). Catalysed by 2-keto-4-pentenoate hydratase: mhpD (PCO85_13845).
(8) 4-Hydroxy-2-oxopentanoate => Acetaldehyde. Acetaldehyde + Pyruvate <=> 4-Hydroxy-2-oxopentanoate (R00750, EC 4.1.3.39). Catalysed by 4-hydroxy 2-oxovalerate aldolase: dmpG (PCO85_13855).
(9) Acetaldehyde => Acetyl-CoA. Acetaldehyde + CoA + NAD+ <=> Acetyl-CoA + NADH + H+ (R00228, EC 1.2.1.10). Catalysed by acetaldehyde dehydrogenase / alcohol dehydrogenase: adhE (PCO85_10670); acetaldehyde dehydrogenase: PCO85_13850.

[Reaction sequence 2]
(1) 3,4-Dihydroxyphenylacetate => 2-Hydroxy-5-carboxymethylmuconate semialdehyde. 3,4-Dihydroxyphenylacetate + Oxygen <=> 2-Hydroxy-5-carboxymethylmuconate semialdehyde (R03303, EC 1.13.11.15). Catalysed by 3,4-dihydroxyphenylacetate 2,3-dioxygenase: hpaD (PCO85_15710).
(2) 2-Hydroxy-5-carboxymethylmuconate semialdehyde => 5-Carboxymethyl-2-hydroxymuconate. 2-Hydroxy-5-carboxymethylmuconate semialdehyde + NAD+ + H2O <=> 5-Carboxymethyl-2-hydroxymuconate + NADH + H+ (R04418, EC 1.2.1.60). Catalysed by 5-carboxymethyl-2-hydroxymuconic-semialdehyde dehydrogenase: hpaE (PCO85_15715).
(3) 5-Carboxymethyl-2-hydroxymuconate <=> 5-Carboxy-2-oxohept-3-enedioate (R04379, EC 5.3.3.10). Catalysed by 5-carboxymethyl-2-hydroxymuconate isomerase: PCO85_15705.
(4) 5-Carboxy-2-oxohept-3-enedioate => 2-Hydroxyhepta-2,4-dienedioate. 5-Carboxy-2-oxohept-3-enedioate <=> 2-Hydroxyhepta-2,4-dienedioate + CO2 (R04380, EC 4.1.1.68). Catalysed by 5-oxopent-3-ene-1,2,5-tricarboxylate decarboxylase / 2-hydroxyhepta-2,4-diene-1,7-dioate isomerase: PCO85_15720.
(5) 2-Hydroxyhepta-2,4-dienedioate => 2-Oxohept-3-enedioate. 2-Oxohept-3-enedioate <=> 2-Hydroxyhepta-2,4-dienedioate (R04134, EC 5.3.3.-). Catalysed by 5-oxopent-3-ene-1,2,5-tricarboxylate decarboxylase / 2-hydroxyhepta-2,4-diene-1,7-dioate isomerase: PCO85_15720.

[Further reactions]
- 2-Hydroxymuconate semialdehyde => 2-Hydroxymuconate. 2-Hydroxymuconate semialdehyde + NAD+ + H2O <=> 2-Hydroxymuconate + NADH + H+ (R02762, EC 1.2.1.85). Catalysed by aminomuconate-semialdehyde/2-hydroxymuconate-6-semialdehyde dehydrogenase: PCO85_03385.
- 2-Hydroxymuconate <=> gamma-Oxalocrotonate (R03966, EC 5.3.2.6). Catalysed by 4-oxalocrotonate tautomerase: PCO85_07865, PCO85_22240.
- 2-Hydroxy-5-methyl-cis,cis-muconic semialdehyde => 2-Hydroxy-5-methyl-cis,cis-muconate. 2-Hydroxy-5-methyl-cis,cis-muconic semialdehyde + NAD+ + H2O <=> 2-Hydroxy-5-methyl-cis,cis-muconate + NADH + H+ (R05353, EC 1.2.1.85). Catalysed by aminomuconate-semialdehyde/2-hydroxymuconate-6-semialdehyde dehydrogenase: PCO85_03385.
- 2-Hydroxy-5-methyl-cis,cis-muconate <=> 2-Oxo-5-methyl-cis-muconate (R05389, EC 5.3.2.6). Catalysed by 4-oxalocrotonate tautomerase: PCO85_07865, PCO85_22240.
- p-Cymene => p-Cumic alcohol. p-Cymene + Oxygen + 2 Reduced ferredoxin + 2 H+ <=> p-Cumic alcohol + 2 Oxidized ferredoxin + H2O (R05266, EC 1.14.15.25). Catalysed by p-cymene methyl-monooxygenase electron transfer component: PCO85_09610.
- Succinate + 2-Hydroxy-2,4-pentadienoate => 2-Hydroxy-6-oxonona-2,4-diene-1,9-dioate. 2-Hydroxy-2,4-pentadienoate + Succinate <=> 2-Hydroxy-6-oxonona-2,4-diene-1,9-dioate + H2O (R02603, EC 3.7.1.14). Catalysed by 2-hydroxy-6-oxonona-2,4-dienedioate hydrolase: PCO85_13840.
- Phenol => 4-Hydroxybenzoate. 4-Hydroxybenzoate <=> Phenol + CO2 (R01238, EC 4.1.1.61). Catalysed by vanillate/4-hydroxybenzoate decarboxylase subunit C: PCO85_05060; flavin prenyltransferase: PCO85_05055, PCO85_15120; vanillate/4-hydroxybenzoate decarboxylase subunit D: PCO85_05065.
- epsilon-Caprolactone => 6-Hydroxyhexanoic acid. epsilon-Caprolactone + H2O <=> 6-Hydroxyhexanoic acid (R03751, EC 3.1.1.17, 3.1.1.83). Catalysed by gluconolactonase: PCO85_19840; epsilon-lactone hydrolase: PCO85_08435.
- 4-Hydroxyphenylacetate => 3,4-Dihydroxyphenylacetate. 4-Hydroxyphenylacetate + Oxygen + NADH + H+ <=> 3,4-Dihydroxyphenylacetate + NAD+ + H2O (R02698, EC 1.14.14.9). Catalysed by 4-hydroxyphenylacetate 3-monooxygenase: hpaB (PCO85_15675); flavin reductase (NADH): hpaC (PCO85_15670).
- (4R,7R)-4-Isopropenyl-7-methyl-2-oxo-oxepanone => (3R)-6-Hydroxy-3-isopropenyl-heptanoate. (4R,7R)-4-Isopropenyl-7-methyl-2-oxo-oxepanone + H2O <=> (3R)-6-Hydroxy-3-isopropenyl-heptanoate (R06390, EC 3.1.1.83). Catalysed by epsilon-lactone hydrolase: PCO85_08435.
- 3-(3-Hydroxyphenyl)propanoic acid => 3-(2,3-Dihydroxyphenyl)propanoate. 3-(3-Hydroxyphenyl)propanoic acid + Oxygen + NADH + H+ <=> 3-(2,3-Dihydroxyphenyl)propanoate + H2O + NAD+ (R06786, EC 1.14.13.127). Catalysed by 3-(3-hydroxy-phenyl)propionate hydroxylase: PCO85_13830.
- 3-(2,3-Dihydroxyphenyl)propanoate => 2-Hydroxy-6-oxonona-2,4-diene-1,9-dioate. 3-(2,3-Dihydroxyphenyl)propanoate + Oxygen <=> 2-Hydroxy-6-oxonona-2,4-diene-1,9-dioate (R04376, EC 1.13.11.16). Catalysed by 2,3-dihydroxyphenylpropionate 1,2-dioxygenase: mhpB.
- 1-Hydroxymethylnaphthalene => 1-Naphthaldehyde. 1-Hydroxymethylnaphthalene + NAD+ <=> 1-Naphthaldehyde + NADH + H+ (R06917, EC 1.1.1.1). Catalysed by S-(hydroxymethyl)glutathione dehydrogenase / alcohol dehydrogenase: PCO85_08875; acetaldehyde dehydrogenase / alcohol dehydrogenase: adhE; alcohol dehydrogenase: PCO85_13380.
- (2-Naphthyl)methanol => 2-Naphthaldehyde. (2-Naphthyl)methanol + NAD+ <=> 2-Naphthaldehyde + NADH + H+ (R06927, EC 1.1.1.1). Catalysed by S-(hydroxymethyl)glutathione dehydrogenase / alcohol dehydrogenase: PCO85_08875; acetaldehyde dehydrogenase / alcohol dehydrogenase: adhE; alcohol dehydrogenase: PCO85_13380.

This pathway is Degradation of aromatic compounds - Prodigiosinella aquatilis.
KEGG pathway prod01220
Class: Pathway map

[Modules complete in this genome]
- Homoprotocatechuate degradation, homoprotocatechuate => 2-oxohept-3-enedioate (M00533)
- Trans-cinnamate degradation, trans-cinnamate => acetyl-CoA (M00545)
